Inositol phosphate metabolism in Streptococcus agalactiae GB00588
Subsystem of AGORA2 Streptococcus agalactiae GB00588, a genome-scale metabolic model of Streptococcus agalactiae GB00588, version 2.01. It holds 6 reactions and 5 genes.

reaction | equation | compartment | EC | gene rule | PMID
HMR_6568: ATP:1D-Myo-Inositol-1, 3, 4, 6-Tetrakisphosphate 5-Phosphotransferase | ATP + myo-inositol 1,3,4,6-tetrakisphosphate(8-) => ADP + H+ + myo-inositol 1,3,4,5,6-pentakisphosphate(10-) | cytosol | 2.7.1.140 | WP_000604238.1 or SAG0331_RS118670 | -
MINOHPPH: myo-Inositol-hexakisphosphate 6-phosphohydrolase | H2O + myo-inositol hexakisphosphate(12-) <=> myo-inositol 1,3,4,5,6-pentakisphosphate(10-) + phosphate | cytosol | - | SAG0331_RS110685 | -
MI1PP: Myo-Inositol 1-Phosphatase | H2O + 1D-myo-inositol 1-phosphate(2-) => myo-inositol + phosphate | cytosol | 3.1.3.25 | SAG0331_RS115620 | -
MI3PP: Myo-Inositol 3-Phosphatase | H2O + 1D-myo-inositol 3-phosphate(2-) => myo-inositol + phosphate | cytosol | 3.1.3.25 | SAG0331_RS115620 | -
MI4PP: Myo-Inositol 4-Phosphatase | H2O + 1D-myo-inositol 4-phosphate(2-) => myo-inositol + phosphate | cytosol | 3.1.3.25 | SAG0331_RS115620 | -
PMIPPT: ATP:1-phosphatidyl-1D-myo-inositol-4-phosphate 5-phosphotransferase | ATP + 1-phosphatidyl-1D-myo-inositol 4-phosphate(3-) <=> ADP + H+ + phosphatidylinositol 4,5-bisphosphate | cytosol | - | QOR44_RS03075 | -

Genes: WP_000604238.1, SAG0331_RS118670, SAG0331_RS115620, SAG0331_RS110685, QOR44_RS03075